One subsystem of 459 (emmaatlls/git_repository_emma), a genome-scale metabolic model of an organism or community that the file does not name: 8 reactions and 8 genes.
The model file names no subsystems; reactions are grouped by the subsystem or pathway that their identifiers have in BiGG, VMH, KEGG or MetaCyc, so a group may be only a fragment of its pathway.

1. Acyl-CoA dehydrogenase (butanoyl-CoA), EC 1.3.1.44, 1.3.1.9, 1.3.99.2
   Crotonoyl-CoA + H+ + NADH → Butanoyl-CoA + NAD+  (cytosol)
   Genes: FOINLA_00963 or FOINLA_01661 or FOINLA_05181

2. Acyl-CoA dehydrogenase (hexanoyl-CoA), EC 1.3.1.44
   H+ + Trans-Hex-2-enoyl-CoA + NADH ⇌ Hexanoyl-CoA (n-C6:0CoA) + NAD+  (cytosol)
   Genes: FOINLA_00963

3. Acyl-CoA dehydrogenase (octanoyl-CoA), EC 1.3.99.3
   NAD+ + Octanoyl-CoA (n-C8:0CoA) ⇌ H+ + NADH + Trans-Oct-2-enoyl-CoA  (cytosol)
   Genes: FOINLA_00963

4. Fatty acid  CoA ligase  tetradecanoate
   ATP + CoA + Tetradecanoate (n-C14:0) → AMP + Diphosphate + Tetradecanoyl-CoA (n-C14:0CoA)  (cytosol)
   Genes: FOINLA_03483 or FOINLA_07297

5. Acyl-CoA dehydrogenase (tetradecanoyl-CoA), EC 1.3.99.3
   NAD+ + Tetradecanoyl-CoA (n-C14:0CoA) ⇌ H+ + NADH + Trans-Tetradec-2-enoyl-CoA  (cytosol)
   Genes: FOINLA_00963

6. 3 hydroxyacyl CoA dehydratase  3 hydroxybutanoyl CoA
   (S)-3-Hydroxybutanoyl-CoA ⇌ (R)-3-Hydroxybutyryl-CoA  (cytosol)
   Genes: FOINLA_03119

7. R hydroxy acyl CoA thioesterase  C40
   (R)-3-Hydroxybutyryl-CoA + H2O → (R)-3-Hydroxybutanoate + CoA + H+  (cytosol)
   Genes: FOINLA_02410

8. HBCH
   (S)-3-Hydroxybutanoyl-CoA + 4 H+ → Crotonyl-CoA + H2O  (cytosol)
   Genes: FOINLA_02522

Subsystem: Fatty Acid Degradation